Pathway: Metabolic pathways - Corynebacterium singulare (part 2 of 6)
KEGG pathway csx01100
Organism: Corynebacterium singulare (Prokaryotes > Bacteria > Actinomycetota > Corynebacterium)
Derived from the reference map by orthology, which does not show that the pathway is active here.

## Histidine biosynthesis, PRPP => histidine (module M00026, complete in this genome)
Step 5: N-(5'-Phospho-D-1'-ribulosylformimino)-5-amino-1-(5''-phospho-D-ribosyl)-4-imidazolecarboxamide <=> D-erythro-1-(Imidazol-4-yl)glycerol 3-phosphate. N-(5'-Phospho-D-1'-ribulosylformimino)-5-amino-1-(5''-phospho-D-ribosyl)-4-imidazolecarboxamide + L-Glutamine <=> D-erythro-1-(Imidazol-4-yl)glycerol 3-phosphate + 1-(5'-Phosphoribosyl)-5-amino-4-imidazolecarboxamide + L-Glutamate (R04558, EC 4.3.2.10). Catalysed by imidazole glycerol-phosphate synthase subunit HisF: hisF (CSING_08770); imidazole glycerol-phosphate synthase subunit HisH: hisH (CSING_08785).
Step 6: D-erythro-1-(Imidazol-4-yl)glycerol 3-phosphate <=> 3-(Imidazol-4-yl)-2-oxopropyl phosphate. D-erythro-1-(Imidazol-4-yl)glycerol 3-phosphate <=> 3-(Imidazol-4-yl)-2-oxopropyl phosphate + H2O (R03457, EC 4.2.1.19). Catalysed by imidazoleglycerol-phosphate dehydratase: hisB (CSING_08800).
Step 7: 3-(Imidazol-4-yl)-2-oxopropyl phosphate <=> L-Histidinol phosphate. L-Histidinol phosphate + 2-Oxoglutarate <=> 3-(Imidazol-4-yl)-2-oxopropyl phosphate + L-Glutamate (R03243, EC 2.6.1.9). Catalysed by histidinol-phosphate aminotransferase: CSING_00640, CSING_03625, hisC (CSING_08805).
Step 8: L-Histidinol phosphate <=> L-Histidinol. L-Histidinol phosphate + H2O <=> L-Histidinol + Orthophosphate (R03013, EC 3.1.3.15). Catalysed by histidinol-phosphatase: hisN (CSING_04120).
Step 9: L-Histidinol <=> L-Histidinal. L-Histidinol + NAD+ <=> L-Histidinal + NADH + H+ (R03012, EC 1.1.1.23). Catalysed by histidinol dehydrogenase: hisD (CSING_08810).
Step 10: L-Histidinal <=> L-Histidine. L-Histidinal + H2O + NAD+ <=> L-Histidine + NADH + H+ (R01163, EC 1.1.1.23). Catalysed by histidinol dehydrogenase: hisD.

## Lysine biosynthesis, succinyl-DAP pathway, aspartate => lysine (module M00016, complete in this genome)
Step 1: L-Aspartate <=> 4-Phospho-L-aspartate. ATP + L-Aspartate <=> ADP + 4-Phospho-L-aspartate (R00480, EC 2.7.2.4). Catalysed by aspartate kinase: lysC (CSING_01005).
Step 2: 4-Phospho-L-aspartate <=> L-Aspartate 4-semialdehyde. L-Aspartate 4-semialdehyde + Orthophosphate + NADP+ <=> 4-Phospho-L-aspartate + NADPH + H+ (R02291, EC 1.2.1.11). Catalysed by aspartate-semialdehyde dehydrogenase: asd (CSING_01010).
Step 3: L-Aspartate 4-semialdehyde <=> (2S,4S)-4-Hydroxy-2,3,4,5-tetrahydrodipicolinate. L-Aspartate 4-semialdehyde + Pyruvate <=> (2S,4S)-4-Hydroxy-2,3,4,5-tetrahydrodipicolinate + H2O (R10147, EC 4.3.3.7). Catalysed by 4-hydroxy-tetrahydrodipicolinate synthase: dapA (CSING_08260).
Step 4: (2S,4S)-4-Hydroxy-2,3,4,5-tetrahydrodipicolinate <=> 2,3,4,5-Tetrahydrodipicolinate. 2,3,4,5-Tetrahydrodipicolinate + NAD+ + H2O <=> (2S,4S)-4-Hydroxy-2,3,4,5-tetrahydrodipicolinate + NADH + H+ (R04198, EC 1.17.1.8). Catalysed by 4-hydroxy-tetrahydrodipicolinate reductase: dapB (CSING_08270). Alternatively: 2,3,4,5-Tetrahydrodipicolinate + NADP+ + H2O <=> (2S,4S)-4-Hydroxy-2,3,4,5-tetrahydrodipicolinate + NADPH + H+ (R04199, EC 1.17.1.8). Catalysed by 4-hydroxy-tetrahydrodipicolinate reductase: dapB.
Step 5: 2,3,4,5-Tetrahydrodipicolinate <=> N-Succinyl-2-L-amino-6-oxoheptanedioate. Succinyl-CoA + 2,3,4,5-Tetrahydrodipicolinate + H2O <=> CoA + N-Succinyl-2-L-amino-6-oxoheptanedioate (R04365, EC 2.3.1.117). Catalysed by 2,3,4,5-tetrahydropyridine-2,6-dicarboxylate N-succinyltransferase: dapD (CSING_05440).
Step 6: N-Succinyl-2-L-amino-6-oxoheptanedioate <=> N-Succinyl-LL-2,6-diaminoheptanedioate. N-Succinyl-LL-2,6-diaminoheptanedioate + 2-Oxoglutarate <=> N-Succinyl-2-L-amino-6-oxoheptanedioate + L-Glutamate (R04475, EC 2.6.1.17). Catalysed by acetylornithine/N-succinyldiaminopimelate aminotransferase: argD (CSING_07400); N-succinyldiaminopimelate aminotransferase: dapC1 (CSING_04245).
Step 7: N-Succinyl-LL-2,6-diaminoheptanedioate <=> LL-2,6-Diaminoheptanedioate. N-Succinyl-LL-2,6-diaminoheptanedioate + H2O <=> Succinate + LL-2,6-Diaminoheptanedioate (R02734, EC 3.5.1.18). Catalysed by succinyl-diaminopimelate desuccinylase: dapE (CSING_05450).
Step 8: LL-2,6-Diaminoheptanedioate <=> meso-2,6-Diaminoheptanedioate (R02735, EC 5.1.1.7). Catalysed by diaminopimelate epimerase: dapF (CSING_08125).
Step 9: meso-2,6-Diaminoheptanedioate <=> L-Lysine. meso-2,6-Diaminoheptanedioate <=> L-Lysine + CO2 (R00451, EC 4.1.1.20). Catalysed by diaminopimelate decarboxylase: CSING_02070, lysA (CSING_05730).

## Gluconeogenesis, oxaloacetate => fructose-6P (module M00003, complete in this genome)
Step 1: Oxaloacetate <=> Phosphoenolpyruvate. GTP + Oxaloacetate <=> GDP + Phosphoenolpyruvate + CO2 (R00431, EC 4.1.1.32). Catalysed by phosphoenolpyruvate carboxykinase (GTP): pckG (CSING_12280). Alternatively: ITP + Oxaloacetate <=> IDP + Phosphoenolpyruvate + CO2 (R00726, EC 4.1.1.32). Catalysed by phosphoenolpyruvate carboxykinase (GTP): pckG.
Step 2: Phosphoenolpyruvate <=> 2-Phospho-D-glycerate. Reaction R00658 (eno), as in step 9 of module M00001.
Step 3: 2-Phospho-D-glycerate <=> 3-Phospho-D-glycerate. Reaction R01518 (gpmA), as in step 8 of module M00001.
Step 4: 3-Phospho-D-glycerate <=> 3-Phospho-D-glyceroyl phosphate. Reaction R01512 (pgk), as in step 7 of module M00001.
Step 5: 3-Phospho-D-glyceroyl phosphate <=> D-Glyceraldehyde 3-phosphate. Reaction R01061 (gapB, gap), as in step 6 of module M00001.
Step 6: D-Glyceraldehyde 3-phosphate <=> Glycerone phosphate. Reaction R01015 (tpiA), as in step 5 of module M00001.
Step 7: Glycerone phosphate + D-Glyceraldehyde 3-phosphate <=> D-Fructose 1,6-bisphosphate. Reaction R01068 (fba), as in step 4 of module M00001.
Step 8: D-Fructose 1,6-bisphosphate <=> D-Fructose 6-phosphate. D-Fructose 1,6-bisphosphate + H2O <=> D-Fructose 6-phosphate + Orthophosphate (R00762, EC 3.1.3.11). Catalysed by fructose-1,6-bisphosphatase II: glpX (CSING_05170).

## Methionine biosynthesis, aspartate => homoserine => methionine (module M00017, complete in this genome)
Step 1: L-Aspartate <=> 4-Phospho-L-aspartate. Reaction R00480 (lysC), as in step 1 of module M00016.
Step 2: 4-Phospho-L-aspartate <=> L-Aspartate 4-semialdehyde. Reaction R02291 (asd), as in step 2 of module M00016.
Step 3: L-Aspartate 4-semialdehyde <=> L-Homoserine. L-Homoserine + NAD+ <=> L-Aspartate 4-semialdehyde + NADH + H+ (R01773, EC 1.1.1.3). Catalysed by homoserine dehydrogenase: hom (CSING_05735). Alternatively: L-Homoserine + NADP+ <=> L-Aspartate 4-semialdehyde + NADPH + H+ (R01775, EC 1.1.1.3). Catalysed by homoserine dehydrogenase: hom.
Step 4: L-Homoserine <=> O-Succinyl-L-homoserine. Succinyl-CoA + L-Homoserine <=> CoA + O-Succinyl-L-homoserine (R01777, EC 2.3.1.46). Catalysed by homoserine O-acetyltransferase/O-succinyltransferase: metX (CSING_02855).
Step 5: O-Succinyl-L-homoserine <=> L-Cystathionine. O-Succinyl-L-homoserine + L-Cysteine <=> L-Cystathionine + Succinate (R03260, EC 2.5.1.48). Catalysed by cystathionine gamma-synthase: metB (CSING_10590).
Step 6: From the product of step 3: L-Homoserine <=> O-Phospho-L-homoserine. ATP + L-Homoserine <=> ADP + O-Phospho-L-homoserine (R01771, EC 2.7.1.39). Catalysed by homoserine kinase: thrB (CSING_05740).
Step 7: O-Phospho-L-homoserine <=> L-Cystathionine. Reaction R13363. No gene is listed for this step.
Step 8: L-Cystathionine <=> L-Homocysteine. L-Cystathionine + H2O <=> L-Homocysteine + Ammonia + Pyruvate (R01286, EC 4.4.1.13). Catalysed by cysteine-S-conjugate beta-lyase: metC (CSING_10100).
Step 9: L-Homocysteine <=> L-Methionine. 5-Methyltetrahydropteroyltri-L-glutamate + L-Homocysteine <=> Tetrahydropteroyltri-L-glutamate + L-Methionine (R04405, EC 2.1.1.14). Catalysed by 5-methyltetrahydropteroyltriglutamate--homocysteine methyltransferase: metE (CSING_00105), yhcE (CSING_08895).

## C5 isoprenoid biosynthesis, non-mevalonate pathway (module M00096, complete in this genome)
Step 1: D-Glyceraldehyde 3-phosphate + Pyruvate <=> 1-Deoxy-D-xylulose 5-phosphate. Pyruvate + D-Glyceraldehyde 3-phosphate <=> 1-Deoxy-D-xylulose 5-phosphate + CO2 (R05636, EC 2.2.1.7). Catalysed by 1-deoxy-D-xylulose-5-phosphate synthase: dxs (CSING_07900).
Step 2: 1-Deoxy-D-xylulose 5-phosphate <=> 2-C-Methyl-D-erythritol 4-phosphate. 2-C-Methyl-D-erythritol 4-phosphate + NADP+ <=> 1-Deoxy-D-xylulose 5-phosphate + NADPH + H+ (R05688, EC 1.1.1.267). Catalysed by 1-deoxy-D-xylulose-5-phosphate reductoisomerase: dxr (CSING_08450).
Step 3: 2-C-Methyl-D-erythritol 4-phosphate <=> 4-(Cytidine 5'-diphospho)-2-C-methyl-D-erythritol. 2-C-Methyl-D-erythritol 4-phosphate + CTP <=> 4-(Cytidine 5'-diphospho)-2-C-methyl-D-erythritol + Diphosphate (R05633, EC 2.7.7.60). Catalysed by 2-C-methyl-D-erythritol 4-phosphate cytidylyltransferase: ispD (CSING_11465).
Step 4: 4-(Cytidine 5'-diphospho)-2-C-methyl-D-erythritol <=> 2-Phospho-4-(cytidine 5'-diphospho)-2-C-methyl-D-erythritol. 4-(Cytidine 5'-diphospho)-2-C-methyl-D-erythritol + ATP <=> 2-Phospho-4-(cytidine 5'-diphospho)-2-C-methyl-D-erythritol + ADP (R05634, EC 2.7.1.148). Catalysed by 4-diphosphocytidyl-2-C-methyl-D-erythritol kinase: ispE (CSING_04765).
Step 5: 2-Phospho-4-(cytidine 5'-diphospho)-2-C-methyl-D-erythritol <=> 2-C-Methyl-D-erythritol 2,4-cyclodiphosphate. 2-Phospho-4-(cytidine 5'-diphospho)-2-C-methyl-D-erythritol <=> 2-C-Methyl-D-erythritol 2,4-cyclodiphosphate + CMP (R05637, EC 4.6.1.12). Catalysed by 2-C-methyl-D-erythritol 2,4-cyclodiphosphate synthase: ispF (CSING_11460).
Step 6: 2-C-Methyl-D-erythritol 2,4-cyclodiphosphate <=> 1-Hydroxy-2-methyl-2-butenyl 4-diphosphate. 2-C-Methyl-D-erythritol 2,4-cyclodiphosphate + 2 Reduced ferredoxin <=> 1-Hydroxy-2-methyl-2-butenyl 4-diphosphate + H2O + 2 Oxidized ferredoxin (R08689, EC 1.17.7.1). Catalysed by (E)-4-hydroxy-3-methylbut-2-enyl-diphosphate synthase: ispG (CSING_08440). Alternatively: 1-Hydroxy-2-methyl-2-butenyl 4-diphosphate + H2O + Oxidized flavodoxin <=> 2-C-Methyl-D-erythritol 2,4-cyclodiphosphate + Reduced flavodoxin (R10859, EC 1.17.7.3). Catalysed by (E)-4-hydroxy-3-methylbut-2-enyl-diphosphate synthase: ispG.
Step 7: 1-Hydroxy-2-methyl-2-butenyl 4-diphosphate <=> Isopentenyl diphosphate. 1-Hydroxy-2-methyl-2-butenyl 4-diphosphate + 2 Reduced ferredoxin + 2 H+ <=> Isopentenyl diphosphate + 2 Oxidized ferredoxin + H2O (R05884, EC 1.17.7.4). Catalysed by 4-hydroxy-3-methylbut-2-en-1-yl diphosphate reductase: ispH (CSING_05195).
Step 8: Isopentenyl diphosphate <=> Dimethylallyl diphosphate (R01123, EC 5.3.3.2). Catalysed by isopentenyl-diphosphate Delta-isomerase: idi (CSING_10085).

## Heme biosynthesis, bacteria, glutamyl-tRNA => coproporphyrin III => heme (module M00926, complete in this genome)
Step 1: L-Glutamyl-tRNA(Glu) <=> (S)-4-Amino-5-oxopentanoate. L-Glutamyl-tRNA(Glu) + NADPH + H+ <=> (S)-4-Amino-5-oxopentanoate + tRNA(Glu) + NADP+ (R04109, EC 1.2.1.70). Catalysed by glutamyl-tRNA reductase: hemA (CSING_01715).
Step 2: (S)-4-Amino-5-oxopentanoate <=> 5-Aminolevulinate. 5-Aminolevulinate <=> (S)-4-Amino-5-oxopentanoate (R02272, EC 5.4.3.8). Catalysed by glutamate-1-semialdehyde 2,1-aminomutase: hemL (CSING_01815).
Step 3: 5-Aminolevulinate <=> Porphobilinogen. 2 5-Aminolevulinate <=> Porphobilinogen + 2 H2O (R00036, EC 4.2.1.24). Catalysed by porphobilinogen synthase: hemB (CSING_01730).
Step 4: Porphobilinogen <=> Hydroxymethylbilane. 4 Porphobilinogen + H2O <=> Hydroxymethylbilane + 4 Ammonia (R00084, EC 2.5.1.61). Catalysed by hydroxymethylbilane synthase: hemC (CSING_01720).
Step 5: Hydroxymethylbilane <=> Uroporphyrinogen III. Hydroxymethylbilane <=> Uroporphyrinogen III + H2O (R03165, EC 4.2.1.75). Catalysed by uroporphyrinogen III methyltransferase / synthase: CSING_01725.
Step 6: Uroporphyrinogen III <=> Coproporphyrinogen III. Uroporphyrinogen III <=> Coproporphyrinogen III + 4 CO2 (R03197, EC 4.1.1.37). Catalysed by uroporphyrinogen decarboxylase: hemE (CSING_01745).
Step 7: Coproporphyrinogen III <=> Coproporphyrin III. Coproporphyrinogen III + 3 Oxygen <=> Coproporphyrin III + 3 Hydrogen peroxide (R04178, EC 1.3.3.15). Catalysed by protoporphyrinogen/coproporphyrinogen III oxidase: hemG (CSING_01750).
Step 8: Coproporphyrin III <=> Fe-coproporphyrin III. Fe-coproporphyrin III + 2 H+ <=> Coproporphyrin III + Fe2+ (R11329, EC 4.99.1.9). Catalysed by protoporphyrin/coproporphyrin ferrochelatase: hemH (CSING_06825).
Step 9: Fe-coproporphyrin III <=> Heme. Fe-coproporphyrin III + 2 Hydrogen peroxide <=> Heme + 2 CO2 + 4 H2O (R11522, EC 1.3.98.5). Catalysed by hydrogen peroxide-dependent heme synthase: CSING_07885.

## Deoxyribonucleotide biosynthesis, ADP/GDP/CDP/UDP => dATP/dGTP/dCTP/dUTP (module M00053, complete in this genome)
Step 1: ADP <=> dADP. dADP + Thioredoxin disulfide + H2O <=> Thioredoxin + ADP (R02017, EC 1.17.4.1). Catalysed by ribonucleoside-diphosphate reductase alpha chain: nrdE1 (CSING_10475), nrdE2 (CSING_10910); ribonucleoside-diphosphate reductase beta chain: nrdF1 (CSING_10480), nrdF2 (CSING_10900).
Step 2: dADP <=> dATP. ATP + dADP <=> ADP + dATP (R01137, EC 2.7.4.6). Catalysed by nucleoside-diphosphate kinase: ndk (CSING_10390).
Step 3: New starting compound: GDP <=> dGDP. dGDP + Thioredoxin disulfide + H2O <=> GDP + Thioredoxin (R02019, EC 1.17.4.1). Catalysed by ribonucleoside-diphosphate reductase alpha chain: nrdE1, nrdE2; ribonucleoside-diphosphate reductase beta chain: nrdF1, nrdF2.
Step 4: dGDP <=> dGTP. ATP + dGDP <=> ADP + dGTP (R01857, EC 2.7.4.6). Catalysed by nucleoside-diphosphate kinase: ndk.
Step 5: New starting compound: CDP <=> dCDP. dCDP + Thioredoxin disulfide + H2O <=> Thioredoxin + CDP (R02024, EC 1.17.4.1). Catalysed by ribonucleoside-diphosphate reductase alpha chain: nrdE1, nrdE2; ribonucleoside-diphosphate reductase beta chain: nrdF1, nrdF2.
Step 6: dCDP <=> dCTP. ATP + dCDP <=> ADP + dCTP (R02326, EC 2.7.4.6). Catalysed by nucleoside-diphosphate kinase: ndk.
Step 7: New starting compound: UDP <=> dUDP. dUDP + Thioredoxin disulfide + H2O <=> Thioredoxin + UDP (R02018, EC 1.17.4.1). Catalysed by ribonucleoside-diphosphate reductase alpha chain: nrdE1, nrdE2; ribonucleoside-diphosphate reductase beta chain: nrdF1, nrdF2.
Step 8: dUDP <=> dUTP. ATP + dUDP <=> ADP + dUTP (R02331, EC 2.7.4.6). Catalysed by nucleoside-diphosphate kinase: ndk.

## Methylcitrate cycle (module M00982, complete in this genome)
Step 1: Oxaloacetate + Propanoyl-CoA <=> 2-Methylcitrate. 2-Methylcitrate + CoA <=> Propanoyl-CoA + Oxaloacetate + H2O (R00931, EC 2.3.3.5). Catalysed by 2-methylcitrate synthase: prpC2.
Step 2: 2-Methylcitrate <=> 2-Methyl-trans-aconitate. Reaction R11263. No gene is listed for this step.
Step 3: 2-Methyl-trans-aconitate <=> (Z)-But-2-ene-1,2,3-tricarboxylate. Reaction R11264. No gene is listed for this step.
  Alternative to steps 2-3: 2-Methylcitrate <=> (Z)-But-2-ene-1,2,3-tricarboxylate. 2-Methylcitrate <=> (Z)-But-2-ene-1,2,3-tricarboxylate + H2O (R04424, EC 4.2.1.79). Catalysed by 2-methylcitrate dehydratase: prpD2 (CSING_03010).
Step 4: (Z)-But-2-ene-1,2,3-tricarboxylate <=> (2S,3R)-3-Hydroxybutane-1,2,3-tricarboxylate. (2S,3R)-3-Hydroxybutane-1,2,3-tricarboxylate <=> (Z)-But-2-ene-1,2,3-tricarboxylate + H2O (R04425, EC 4.2.1.99). Catalysed by aconitate hydratase A / 2-methylisocitrate dehydratase: acn.
Step 5: (2S,3R)-3-Hydroxybutane-1,2,3-tricarboxylate <=> Succinate. (2S,3R)-3-Hydroxybutane-1,2,3-tricarboxylate <=> Pyruvate + Succinate (R00409, EC 4.1.3.30). Catalysed by methylisocitrate lyase: prpB2 (CSING_03015).
Step 6: Succinate <=> Fumarate. Reaction R02164 (sdhA, CSING_01515, sdhC), as in step 8 of module M00009.
Step 7: Fumarate <=> (S)-Malate. Reaction R01082 (fumC), as in step 9 of module M00009.
Step 8: (S)-Malate <=> Oxaloacetate. Reaction R00342 (mdh), as in step 10 of module M00009. Alternatively: Reaction R00361 (mqo), as in step 10 of module M00009.

## Pyrimidine deoxyribonucleotide biosynthesis, UDP => dTTP (module M00938, complete in this genome)
Step 1: UDP <=> dUDP. Reaction R02018 (nrdE1, nrdE2, nrdF1, nrdF2), as in step 7 of module M00053.
Step 2: dUDP <=> dUTP. Reaction R02331 (ndk), as in step 8 of module M00053.
Step 3: dUTP <=> dUMP. dUTP + H2O <=> dUMP + Diphosphate (R02100, EC 3.6.1.23). Catalysed by dUTP diphosphatase: dut (CSING_07920).
Step 4: dUMP <=> dTMP. dUMP + 5,10-Methylenetetrahydrofolate <=> Dihydrofolate + dTMP (R02101, EC 2.1.1.45). Catalysed by thymidylate synthase: thyA (CSING_04440). Alternatively: 5,10-Methylenetetrahydrofolate + dUMP + NADPH + H+ <=> Tetrahydrofolate + dTMP + NADP+ (R06613, EC 2.1.1.148). Catalysed by thymidylate synthase (FAD): thyX (CSING_08265).
Step 5: dTMP <=> dTDP. ATP + dTMP <=> ADP + dTDP (R02094, EC 2.7.4.9). Catalysed by dTMP kinase: tmk (CSING_03750).
Step 6: dTDP <=> dTTP. ATP + dTDP <=> ADP + dTTP (R02093, EC 2.7.4.6). Catalysed by nucleoside-diphosphate kinase: ndk.

## UDP-MurNAc biosynthesis, Fru-6P => UDP-MurNAc (module M00995, complete in this genome)
Step 1: D-Fructose 6-phosphate <=> D-Glucosamine 6-phosphate. L-Glutamine + D-Fructose 6-phosphate <=> L-Glutamate + D-Glucosamine 6-phosphate (R00768, EC 2.6.1.16). Catalysed by glutamine---fructose-6-phosphate transaminase (isomerizing): glmS (CSING_02620).
Step 2: D-Glucosamine 6-phosphate <=> alpha-D-Glucosamine 1-phosphate. alpha-D-Glucosamine 1-phosphate <=> D-Glucosamine 6-phosphate (R02060, EC 5.4.2.10). Catalysed by phosphoglucosamine mutase: glmM (CSING_02590).
Step 3: alpha-D-Glucosamine 1-phosphate <=> N-Acetyl-alpha-D-glucosamine 1-phosphate. Acetyl-CoA + alpha-D-Glucosamine 1-phosphate <=> CoA + N-Acetyl-alpha-D-glucosamine 1-phosphate (R05332, EC 2.3.1.157). Catalysed by bifunctional UDP-N-acetylglucosamine pyrophosphorylase / glucosamine-1-phosphate N-acetyltransferase: glmU (CSING_04910).
Step 4: N-Acetyl-alpha-D-glucosamine 1-phosphate <=> UDP-N-acetyl-alpha-D-glucosamine. UTP + N-Acetyl-alpha-D-glucosamine 1-phosphate <=> Diphosphate + UDP-N-acetyl-alpha-D-glucosamine (R00416, EC 2.7.7.23). Catalysed by bifunctional UDP-N-acetylglucosamine pyrophosphorylase / glucosamine-1-phosphate N-acetyltransferase: glmU.
Step 5: UDP-N-acetyl-alpha-D-glucosamine <=> UDP-N-acetyl-3-(1-carboxyvinyl)-D-glucosamine. Phosphoenolpyruvate + UDP-N-acetyl-alpha-D-glucosamine <=> UDP-N-acetyl-3-(1-carboxyvinyl)-D-glucosamine + Orthophosphate (R00660, EC 2.5.1.7). Catalysed by UDP-N-acetylglucosamine 1-carboxyvinyltransferase: murA (CSING_11050).
Step 6: UDP-N-acetyl-3-(1-carboxyvinyl)-D-glucosamine <=> UDP-N-acetylmuramate. UDP-N-acetylmuramate + NAD+ <=> UDP-N-acetyl-3-(1-carboxyvinyl)-D-glucosamine + NADH + H+ (R03191, EC 1.3.1.98). Catalysed by UDP-N-acetylmuramate dehydrogenase: murB2 (CSING_01565). Alternatively: UDP-N-acetylmuramate + NADP+ <=> UDP-N-acetyl-3-(1-carboxyvinyl)-D-glucosamine + NADPH + H+ (R03192, EC 1.3.1.98). Catalysed by UDP-N-acetylmuramate dehydrogenase: murB2.

## Tryptophan biosynthesis, chorismate => tryptophan (module M00023, complete in this genome)
Step 1: Chorismate <=> Anthranilate. Chorismate + Ammonia <=> Anthranilate + Pyruvate + H2O (R00985, EC 4.1.3.27). Catalysed by anthranilate synthase component I: trpE (CSING_13060); anthranilate synthase component II: trpG (CSING_13065). Alternatively: Chorismate + L-Glutamine <=> Anthranilate + Pyruvate + L-Glutamate (R00986, EC 4.1.3.27). Catalysed by anthranilate synthase component I: trpE; anthranilate synthase component II: trpG.
Step 2: Anthranilate <=> N-(5-Phospho-D-ribosyl)anthranilate. N-(5-Phospho-D-ribosyl)anthranilate + Diphosphate <=> Anthranilate + 5-Phospho-alpha-D-ribose 1-diphosphate (R01073, EC 2.4.2.18). Catalysed by anthranilate phosphoribosyltransferase: trpD (CSING_13070).
Step 3: N-(5-Phospho-D-ribosyl)anthranilate <=> 1-(2-Carboxyphenylamino)-1-deoxy-D-ribulose 5-phosphate (R03509, EC 5.3.1.24). Catalysed by indole-3-glycerol phosphate synthase / phosphoribosylanthranilate isomerase: trpC (CSING_13075); phosphoribosyl isomerase A: hisA.
Step 4: 1-(2-Carboxyphenylamino)-1-deoxy-D-ribulose 5-phosphate <=> Indoleglycerol phosphate. 1-(2-Carboxyphenylamino)-1-deoxy-D-ribulose 5-phosphate <=> Indoleglycerol phosphate + CO2 + H2O (R03508, EC 4.1.1.48). Catalysed by indole-3-glycerol phosphate synthase: CSING_08755; indole-3-glycerol phosphate synthase / phosphoribosylanthranilate isomerase: trpC.
Step 5: Indoleglycerol phosphate <=> L-Tryptophan. L-Serine + Indoleglycerol phosphate <=> L-Tryptophan + D-Glyceraldehyde 3-phosphate + H2O (R02722, EC 4.2.1.20). Catalysed by tryptophan synthase alpha chain: trpA (CSING_13085); tryptophan synthase beta chain: trpB (CSING_13080).

## Mycolic acid biosynthesis, meromycolic acid + alpha-carboxyacyl-CoA + trehalose => TMM => TDM/mAGP/GMM (module M00887, complete in this genome)
Step 1: Very-long-chain acyl-CoA <=> Very-long-chain alpha-carboxyacyl-CoA. ATP + Very-long-chain acyl-CoA + HCO3- <=> ADP + Orthophosphate + Very-long-chain alpha-carboxyacyl-CoA (R13256, EC 6.4.1.-). Catalysed by acetyl-CoA/propionyl-CoA/long-chain acyl-CoA carboxylase, biotin carboxylase, biotin carboxyl carrier protein: bccA1 (CSING_03040), bccA2 (CSING_03230); long-chain acyl-CoA carboxylase carboxyl transferase subunit: pccB (CSING_12315); propionyl-CoA/long-chain acyl-CoA carboxylase carboxyl transferase subunit: dts1 (CSING_03075), accD5 (CSING_03080); acyl-CoA carboxylase epsilon subunit: CSING_03070.
Step 2: New starting compound: Meromycolic acid <=> Meromycoloyl-[acp Pks13]. ATP + Meromycolic acid + Acyl-carrier protein <=> AMP + Diphosphate + Meromycoloyl-[acp Pks13] (R13274, EC 6.2.1.-). Catalysed by fatty acyl-AMP ligase FadD32: CSING_12325.
Step 3: Meromycoloyl-[acp Pks13] + Very-long-chain alpha-carboxyacyl-CoA + alpha,alpha-Trehalose <=> Trehalose mycolic-beta-ketoester. Meromycoloyl-[acp] + Very-long-chain alpha-carboxyacyl-CoA + alpha,alpha-Trehalose <=> Trehalose mycolic-beta-ketoester + CoA + CO2 + Acyl-carrier protein (R13275). Catalysed by polyketide synthase 13: pks13 (CSING_12320).
Step 4: Trehalose mycolic-beta-ketoester <=> Trehalose monomycolate. Trehalose monomycolate + NADP+ <=> Trehalose mycolic-beta-ketoester + NADPH + H+ (R13276). Catalysed by mycolic acid reductase: cmrA (CSING_10660).
Step 5: Trehalose monomycolate <=> Trehalose dimycolate. 2 Trehalose monomycolate <=> alpha,alpha-Trehalose + Trehalose dimycolate (R13277, EC 2.3.1.122). Catalysed by diacylglycerol O-acyltransferase / trehalose O-mycolyltransferase / mycolyltransferase Ag85: CSING_01490, CSING_03450, CSING_10185, CSING_11245, cmtB (CSING_12345).
Step 6: From the product of step 4: Trehalose monomycolate <=> mAGP. Trehalose monomycolate + AGP <=> alpha,alpha-Trehalose + mAGP (R13278, EC 2.3.1.-). Catalysed by diacylglycerol O-acyltransferase / trehalose O-mycolyltransferase / mycolyltransferase Ag85: CSING_01490, CSING_03450, CSING_10185, CSING_11245, cmtB.
Step 7: From the product of step 4: Trehalose monomycolate + D-Glucose <=> Glucose monomycolate. Trehalose monomycolate + D-Glucose <=> alpha,alpha-Trehalose + Glucose monomycolate (R13280, EC 2.3.1.-). Catalysed by diacylglycerol O-acyltransferase / trehalose O-mycolyltransferase / mycolyltransferase Ag85: CSING_01490, CSING_03450, CSING_10185, CSING_11245, cmtB.

## Ornithine biosynthesis, glutamate => ornithine (module M00028, complete in this genome)
Step 1: L-Glutamate <=> N-Acetyl-L-glutamate. Acetyl-CoA + L-Glutamate <=> CoA + N-Acetyl-L-glutamate (R00259, EC 2.3.1.1). Catalysed by glutamate N-acetyltransferase / amino-acid N-acetyltransferase: argJ (CSING_07410); N-acetylglutamate synthase: CSING_11805.
Step 2: N-Acetyl-L-glutamate <=> N-Acetyl-L-glutamate 5-phosphate. ATP + N-Acetyl-L-glutamate <=> ADP + N-Acetyl-L-glutamate 5-phosphate (R02649, EC 2.7.2.8). Catalysed by acetylglutamate kinase: argB (CSING_07405).
Step 3: N-Acetyl-L-glutamate 5-phosphate <=> N-Acetyl-L-glutamate 5-semialdehyde. N-Acetyl-L-glutamate 5-semialdehyde + Orthophosphate + NADP+ <=> N-Acetyl-L-glutamate 5-phosphate + NADPH + H+ (R03443, EC 1.2.1.38). Catalysed by N-acetyl-gamma-glutamyl-phosphate reductase: argC (CSING_07415).
Step 4: N-Acetyl-L-glutamate 5-semialdehyde <=> N-Acetylornithine. N-Acetylornithine + 2-Oxoglutarate <=> N-Acetyl-L-glutamate 5-semialdehyde + L-Glutamate (R02283, EC 2.6.1.11). Catalysed by acetylornithine/N-succinyldiaminopimelate aminotransferase: argD.
Step 5: N-Acetylornithine <=> L-Ornithine. N-Acetylornithine + L-Glutamate <=> L-Ornithine + N-Acetyl-L-glutamate (R02282, EC 2.3.1.35). Catalysed by glutamate N-acetyltransferase / amino-acid N-acetyltransferase: argJ.

## Guanine ribonucleotide biosynthesis, IMP => GDP,GTP (module M00050, complete in this genome)
Step 1: IMP <=> Xanthosine 5'-phosphate. IMP + NAD+ + H2O <=> Xanthosine 5'-phosphate + NADH + H+ (R01130, EC 1.1.1.205). Catalysed by IMP dehydrogenase: guaB (CSING_02700), CSING_02705.
Step 2: Xanthosine 5'-phosphate <=> GMP. ATP + Xanthosine 5'-phosphate + Ammonia <=> AMP + Diphosphate + GMP (R01230, EC 6.3.5.2). Catalysed by GMP synthase (glutamine-hydrolysing): guaA (CSING_02715). Alternatively: ATP + Xanthosine 5'-phosphate + L-Glutamine + H2O <=> AMP + Diphosphate + GMP + L-Glutamate (R01231, EC 6.3.5.2). Catalysed by GMP synthase (glutamine-hydrolysing): guaA.
Step 3: GMP <=> GDP. ATP + GMP <=> ADP + GDP (R00332, EC 2.7.4.8). Catalysed by guanylate kinase: gmk (CSING_06555).
Step 4: GDP <=> GTP. ATP + GDP <=> ADP + GTP (R00330, EC 2.7.4.6). Catalysed by nucleoside-diphosphate kinase: ndk.

## Coenzyme A biosynthesis, pantothenate => CoA (module M00120, complete in this genome)
Step 1: Pantothenate <=> D-4'-Phosphopantothenate. ATP + Pantothenate <=> ADP + D-4'-Phosphopantothenate (R03018, EC 2.7.1.33). Catalysed by type I pantothenate kinase: coaA (CSING_05105).
Step 2: D-4'-Phosphopantothenate <=> (R)-4'-Phosphopantothenoyl-L-cysteine. CTP + D-4'-Phosphopantothenate + L-Cysteine <=> CMP + Diphosphate + (R)-4'-Phosphopantothenoyl-L-cysteine (R04231, EC 6.3.2.5). Catalysed by phosphopantothenoylcysteine decarboxylase / phosphopantothenate---cysteine ligase: coaBC (CSING_06565).
Step 3: (R)-4'-Phosphopantothenoyl-L-cysteine <=> Pantetheine 4'-phosphate. (R)-4'-Phosphopantothenoyl-L-cysteine <=> Pantetheine 4'-phosphate + CO2 (R03269, EC 4.1.1.36). Catalysed by phosphopantothenoylcysteine decarboxylase / phosphopantothenate---cysteine ligase: coaBC.
Step 4: Pantetheine 4'-phosphate <=> Dephospho-CoA. ATP + Pantetheine 4'-phosphate <=> Diphosphate + Dephospho-CoA (R03035, EC 2.7.7.3). Catalysed by pantetheine-phosphate adenylyltransferase: coaD (CSING_06480).
Step 5: Dephospho-CoA <=> CoA. ATP + Dephospho-CoA <=> ADP + CoA (R00130, EC 2.7.1.24). Catalysed by dephospho-CoA kinase: coaE (CSING_07515).

## Galactofuranan biosynthesis, decaprenyl phosphate + UDP-GlcNAc (+ dTDP-Rha/UDP-Galf) => GL-5 (module M00888, complete in this genome)
Step 1: Decaprenol phosphate + UDP-N-acetyl-D-glucosamine <=> GlcNAc-pyrophosphoryldecaprenol. UDP-N-acetyl-D-glucosamine + Decaprenol phosphate <=> UMP + GlcNAc-pyrophosphoryldecaprenol (R12075, EC 2.7.8.35). Catalysed by UDP-GlcNAc:undecaprenyl-phosphate/decaprenyl-phosphate GlcNAc-1-phosphate transferase: wecA (CSING_05820).
Step 2: GlcNAc-pyrophosphoryldecaprenol + dTDP-L-rhamnose <=> Rhamnosyl-N-acetyl-glucosaminyl-decaprenyl diphosphate. dTDP-L-rhamnose + GlcNAc-pyrophosphoryldecaprenol <=> dTDP + Rhamnosyl-N-acetyl-glucosaminyl-decaprenyl diphosphate (R12077, EC 2.4.1.289). Catalysed by N-acetylglucosaminyl-diphospho-decaprenol L-rhamnosyltransferase: wbbL (CSING_03665).
Step 3: Rhamnosyl-N-acetyl-glucosaminyl-decaprenyl diphosphate + UDP-alpha-D-galactofuranose <=> Glycolipid 3. UDP-alpha-D-galactofuranose + Rhamnosyl-N-acetyl-glucosaminyl-decaprenyl diphosphate <=> UDP + Glycolipid 3 (R12078, EC 2.4.1.287). Catalysed by rhamnopyranosyl-N-acetylglucosaminyl-diphospho-decaprenol beta-1,3/1,4-galactofuranosyltransferase: glfT1 (CSING_00505).
Step 4: Glycolipid 3 <=> Glycolipid 4. UDP-alpha-D-galactofuranose + Glycolipid 3 <=> UDP + Glycolipid 4 (R12079, EC 2.4.1.287). Catalysed by rhamnopyranosyl-N-acetylglucosaminyl-diphospho-decaprenol beta-1,3/1,4-galactofuranosyltransferase: glfT1.
Step 5: Glycolipid 4 <=> Glycolipid 5. UDP-alpha-D-galactofuranose + Glycolipid 4 <=> UDP + Glycolipid 5 (R12080, EC 2.4.1.288). Catalysed by galactofuranosylgalactofuranosylrhamnosyl-N-acetylglucosaminyl-diphospho-decaprenol beta-1,5/1,6-galactofuranosyltransferase: glfT2 (CSING_12365).

## Adenine ribonucleotide biosynthesis, IMP => ADP,ATP (module M00049, complete in this genome)
Step 1: IMP <=> N6-(1,2-Dicarboxyethyl)-AMP. GTP + IMP + L-Aspartate <=> GDP + Orthophosphate + N6-(1,2-Dicarboxyethyl)-AMP (R01135, EC 6.3.4.4). Catalysed by adenylosuccinate synthase: purA (CSING_11910).
Step 2: N6-(1,2-Dicarboxyethyl)-AMP <=> AMP. N6-(1,2-Dicarboxyethyl)-AMP <=> Fumarate + AMP (R01083, EC 4.3.2.2). Catalysed by adenylosuccinate lyase: purB.
